# Cardiolipin Biosynthesis CL(18:3(9Z,12Z,15Z)/18:3(9Z,12Z,15Z)/18:3(9Z,12Z,15Z)/20:4(8Z,11Z,14Z,17Z)) (SMP0099839, PW100862)

Organism: Drosophila melanogaster
Category: Metabolic

## Summary
Cardiolipin (CL) is an important component of the inner mitochondrial membrane where it constitutes about 20% of the total lipid composition. It is essential for the optimal function of numerous enzymes that are involved in mitochondrial energy metabolism (Wikipedia). Cardiolipin biosynthesis occurs mainly in the mitochondria, but there also exists an alternative synthesis route for CDP-diacylglycerol that takes place in the endoplasmic reticulum. This second route may supplement this pathway. All membrane-localized enzymes are coloured dark green in the image. First, dihydroxyacetone phosphate (or glycerone phosphate) from glycolysis is used by the cytosolic enzyme glycerol-3-phosphate dehydrogenase [NAD(+)] to synthesize sn-glycerol 3-phosphate. Second, the mitochondrial outer membrane enzyme glycerol-3-phosphate acyltransferase esterifies an acyl-group to the sn-1 position of sn-glycerol 3-phosphate to form 1-acyl-sn-glycerol 3-phosphate (lysophosphatidic acid or LPA). Third, the enzyme 1-acyl-sn-glycerol-3-phosphate acyltransferase converts LPA into phosphatidic acid (PA or 1,2-diacyl-sn-glycerol 3-phosphate) by esterifying an acyl-group to the sn-2 position of the glycerol backbone. PA is then transferred to the inner mitochondrial membrane to continue cardiolipin synthesis. Fourth, magnesium-dependent phosphatidate cytidylyltransferase catalyzes the conversion of PA into CDP-diacylglycerol. Fifth, CDP-diacylglycerol--glycerol-3-phosphate 3-phosphatidyltransferase synthesizes phosphatidylglycerophosphate (PGP). Sixth, phosphatidylglycerophosphatase and protein-tyrosine phosphatase dephosphorylates PGP to form phosphatidylglycerol (PG). Last, cardiolipin synthase catalyzes the synthesis of cardiolipin by transferring a phosphatidyl group from a second CDP-diacylglycerol to PG. It requires a divalent metal cation cofactor.

## Steps
1. NADH + Dihydroxyacetone phosphate + Hydrogen Ion => NAD + Glycerol 3-phosphate; catalysed by Glycerol-3-phosphate dehydrogenase [NAD(+)], cytoplasmic (Gpdh)
2. alpha-Linolenoyl-CoA + Glycerol 3-phosphate => Coenzyme A + LPA(18:3(9Z,12Z,15Z)/0:0); catalysed by BcDNA.GH07066 (mino)
3. alpha-Linolenoyl-CoA + LPA(18:3(9Z,12Z,15Z)/0:0) => Coenzyme A + PA(18:3(9Z,12Z,15Z)/18:3(9Z,12Z,15Z)); catalysed by 1-acyl-sn-glycerol-3-phosphate acyltransferase (Agpat1)
4. Transport: PA(18:3(9Z,12Z,15Z)/18:3(9Z,12Z,15Z)) [Mitochondrial Outer Membrane] => PA(18:3(9Z,12Z,15Z)/18:3(9Z,12Z,15Z)) [Mitochondrial Inner Membrane]
5. Cytidine triphosphate + PA(18:3(9Z,12Z,15Z)/18:3(9Z,12Z,15Z)) => CDP-DG(18:3(9Z,12Z,15Z)/18:3(9Z,12Z,15Z)) + Pyrophosphate; catalysed by Phosphatidate cytidylyltransferase (CdsA-RA); EC 2.7.7.41
6. CDP-DG(18:3(9Z,12Z,15Z)/18:3(9Z,12Z,15Z)) + Glycerol 3-phosphate => Cytidine monophosphate + PGP(18:3(9Z,12Z,15Z)/18:3(9Z,12Z,15Z)); catalysed by CDP-diacylglycerol--glycerol-3-phosphate 3-phosphatidyltransferase (PL D); EC 2.7.8.5
7. Water + PGP(18:3(9Z,12Z,15Z)/18:3(9Z,12Z,15Z)) => PG(18:3(9Z,12Z,15Z)/18:3(9Z,12Z,15Z)) + Phosphate; catalysed by Phosphatidylglycerophosphatase and protein-tyrosine phosphatase 1 (PTPMT1)
8. CDP-DG(18:3(9Z,12Z,15Z)/20:4(8Z,11Z,14Z,17Z)) + PG(18:3(9Z,12Z,15Z)/18:3(9Z,12Z,15Z)) => Cytidine monophosphate + CL(18:3(9Z,12Z,15Z)/18:3(9Z,12Z,15Z)/18:3(9Z,12Z,15Z)/20:4(8Z,11Z,14Z,17Z)); catalysed by Probable cardiolipin synthase (CMP-forming) (CLS)

## Linked pathways
Glycolysis via Dihydroxyacetone phosphate

## Proteins
Phosphatidate cytidylyltransferase (CdsA-RA, B6IDT4); BcDNA.GH07066 (mino, Q9Y137); 1-acyl-sn-glycerol-3-phosphate acyltransferase (Agpat1, Q9VYJ4); Glycerol-3-phosphate dehydrogenase [NAD(+)], cytoplasmic (Gpdh, Q9VML0); CDP-diacylglycerol--glycerol-3-phosphate 3-phosphatidyltransferase (PL D, Q9VE36); Phosphatidylglycerophosphatase and protein-tyrosine phosphatase 1 (PTPMT1, Q9VCI6); Probable cardiolipin synthase (CMP-forming) (CLS, Q9VBN4)

## Metabolites
CDP-DG(18:3(9Z,12Z,15Z)/18:3(9Z,12Z,15Z)); CDP-DG(18:3(9Z,12Z,15Z)/20:4(8Z,11Z,14Z,17Z)); CL(18:3(9Z,12Z,15Z)/18:3(9Z,12Z,15Z)/18:3(9Z,12Z,15Z)/20:4(8Z,11Z,14Z,17Z)); Coenzyme A; Cytidine monophosphate; Cytidine triphosphate; Dihydroxyacetone phosphate; Glycerol 3-phosphate; Hydrogen Ion; LPA(18:3(9Z,12Z,15Z)/0:0); NAD; NADH; PA(18:3(9Z,12Z,15Z)/18:3(9Z,12Z,15Z)); PG(18:3(9Z,12Z,15Z)/18:3(9Z,12Z,15Z)); PGP(18:3(9Z,12Z,15Z)/18:3(9Z,12Z,15Z)); Phosphate; Pyrophosphate; Water; alpha-Linolenoyl-CoA